One subsystem of AAA044D11_SEED_model (joshamilton/Hamilton_acI_2017), a genome-scale metabolic model of an organism or community that the file does not name: 6 reactions and 5 genes.
The model file names no subsystems; reactions are grouped by the subsystem or pathway that their identifiers have in BiGG, VMH, KEGG or MetaCyc, so a group may be only a fragment of its pathway.

- Bactoprenyl diphosphate + H2O -> H+ + Phosphate + Undecaprenylphosphate in the cytosol_0. Undecaprenyl-diphosphate phosphohydrolase (EC 3.6.1.27), encoded by AAA044D11_CDS_1702.
- UDP-N-acetylmuramoyl-L-alanyl-D-glutamyl-6-carboxy-L-lysyl-D-alanyl- D-alanine + Undecaprenylphosphate <-> Undecaprenyl-diphospho-N-acetylmuramoyl-L-alanyl-D-glutamyl-meso-2-6-diaminopimeloyl-D-alanyl-D-alanine + UMP in the cytosol_0. UDPMurAc(oyl-L-Ala-D-gamma-Glu-L-Lys-D-Ala-D-Ala):undecaprenyl- (EC 2.7.8.13), encoded by AAA044D11_CDS_1770.
- UDPMurAc(oyl-L-Ala-D-gamma-Glu-L-Lys-D-Ala-D-Ala) + Undecaprenylphosphate <-> UMP + MurAc(oyl-L-Ala-D-gamma-Glu-L-Lys-D-Ala-D-Ala)-diphospho- undecaprenol in the cytosol_0. UDPMurAc(oyl-L-Ala-D-gamma-Glu-L-Lys-D-Ala-D-Ala):undecaprenyl- (EC 2.7.8.13), encoded by AAA044D11_CDS_1770.
- MurAc(oyl-L-Ala-D-gamma-Glu-L-Lys-D-Ala-D-Ala)-diphospho- undecaprenol + UDP-N-acetylglucosamine <-> UDP + Undecaprenyl-diphospho-N-acetylmuramoyl-(N-acetylglucosamine)-L-alanyl-gamma-D-glutamyl-L-lysyl-D-alanyl-D-alanine in the cytosol_0. UDP-N-acetylglucosamine-N-acetylmuramyl-(pentapeptide)pyrophosphoryl-undecaprenol N-acetylglucosamine transferase (EC 2.4.1.227), encoded by AAA044D11_CDS_1773.
- ATP + NH3 + Undecaprenyl-diphospho-N-acetylmuramoyl-(N-acetylglucosamine)-L-alanyl-gamma-D-glutamyl-L-lysyl-D-alanyl-D-alanine -> H+ + Phosphate + Undecaprenyl-diphospho-N-acetylmuramoyl-(N-acetylglucosamine)-L-alanyl-D-isoglutaminyl-L-lysyl-D-alanyl-D-alanine + ADP in the cytosol_0. Undecaprenyl-diphospho-N-acetylmuramoyl-(N-acetylglucosamine)- (EC 6.3.1.2), encoded by AAA044D11_CDS_1528 or AAA044D11_CDS_2089.
- Undecaprenyl-diphospho-N-acetylmuramoyl-L-alanyl-D-glutamyl-meso-2-6-diaminopimeloyl-D-alanyl-D-alanine + UDP-N-acetylglucosamine <-> UDP + Undecaprenyl-diphospho-N-acetylmuramoyl--N-acetylglucosamine-L-ala-D-glu-meso-2-6-diaminopimeloyl-D-ala-D-ala in the cytosol_0. UDP-N-acetylglucosamine-N-acetylmuramyl-(pentapeptide)pyrophosphoryl-undecaprenol N-acetylglucosamine transferase (EC 2.4.1.227), encoded by AAA044D11_CDS_1773.

Subsystem: Peptidoglycan biosynthesis